Cardiolipin Biosynthesis CL(i-13:0/a-15:0/i-21:0/i-19:0) (SMP0055869, PW056786)

Organism: Homo sapiens
Category: Disease

Reactions
1. NADH + Dihydroxyacetone phosphate + Hydrogen Ion => NAD + Glycerol 3-phosphate; catalyst: Glycerol-3-phosphate dehydrogenase [NAD(+)], cytoplasmic (GPD1)
2. Isotridecanoyl-CoA + Glycerol 3-phosphate => Coenzyme A + LPA(i-13:0/0:0); catalyst: Glycerol-3-phosphate acyltransferase 1, mitochondrial (GPAM)
3. LPA(i-13:0/0:0) + Anteisopentadecanoyl-CoA => Coenzyme A + PA(i-13:0/a-15:0); catalyst: 1-acyl-sn-glycerol-3-phosphate acyltransferase epsilon (AGPAT5)
4. Cytidine triphosphate + PA(i-13:0/a-15:0) => CDP-DG(i-13:0/a-15:0) + Pyrophosphate; catalyst: Phosphatidate cytidylyltransferase 2 (CDS2); EC 2.7.7.41
5. CDP-DG(i-13:0/a-15:0) + Glycerol 3-phosphate => PGP(i-13:0/a-15:0) + Cytidine monophosphate; catalyst: CDP-diacylglycerol--glycerol-3-phosphate 3-phosphatidyltransferase, mitochondrial (PGS1); EC 2.7.8.5
6. PGP(i-13:0/a-15:0) + Water => PG(i-13:0/a-15:0) + Phosphate; catalyst: Phosphatidylglycerophosphatase and protein-tyrosine phosphatase 1 (PTPMT1)
7. PG(i-13:0/a-15:0) + CDP-DG(i-21:0/i-19:0) => Cytidine monophosphate + CL(i-13:0/a-15:0/i-21:0/i-19:0); catalyst: Cardiolipin synthase (CRLS1)

Linked pathways
Glycolysis via Dihydroxyacetone phosphate

Proteins
Phosphatidate cytidylyltransferase 2 (CDS2, O95674); Cardiolipin synthase (CRLS1, Q9UJA2); CDP-diacylglycerol--glycerol-3-phosphate 3-phosphatidyltransferase, mitochondrial (PGS1, Q32NB8); Glycerol-3-phosphate acyltransferase 1, mitochondrial (GPAM, Q9HCL2); Glycerol-3-phosphate dehydrogenase [NAD(+)], cytoplasmic (GPD1, P21695); Phosphatidylglycerophosphatase and protein-tyrosine phosphatase 1 (PTPMT1, Q8WUK0); 1-acyl-sn-glycerol-3-phosphate acyltransferase epsilon (AGPAT5, Q9NUQ2)

Metabolites
Anteisopentadecanoyl-CoA; CDP-DG(i-13:0/a-15:0); CDP-DG(i-21:0/i-19:0); CL(i-13:0/a-15:0/i-21:0/i-19:0); Coenzyme A; Cytidine monophosphate; Cytidine triphosphate; Dihydroxyacetone phosphate; Glycerol 3-phosphate; Hydrogen Ion; Isotridecanoyl-CoA; LPA(i-13:0/0:0); NAD; NADH; PA(i-13:0/a-15:0); PG(i-13:0/a-15:0); PGP(i-13:0/a-15:0); Phosphate; Pyrophosphate; Water

Summary
Cardiolipin (CL) is an important component of the inner mitochondrial membrane where it constitutes about 20% of the total lipid composition. It is essential for the optimal function of numerous enzymes that are involved in mitochondrial energy metabolism. (Wikipedia) Cardiolipin biosynthesis occurs mainly in the mitochondria, but there also exists an alternative synthesis route for CDP-diacylglycerol that takes place in the endoplasmic reticulum. This second route may supplement this pathway. All membrane-localized enzymes are coloured dark green in the image. First, dihydroxyacetone phosphate (or glycerone phosphate) from glycolysis is used by the cytosolic enzyme glycerol-3-phosphate dehydrogenase [NAD(+)] to synthesize sn-glycerol 3-phosphate. Second, the mitochondrial outer membrane enzyme glycerol-3-phosphate acyltransferase esterifies an acyl-group to the sn-1 position of sn-glycerol 3-phosphate to form 1-acyl-sn-glycerol 3-phosphate (lysophosphatidic acid or LPA). Third, the enzyme 1-acyl-sn-glycerol-3-phosphate acyltransferase converts LPA into phosphatidic acid (PA or 1,2-diacyl-sn-glycerol 3-phosphate) by esterifying an acyl-group to the sn-2 position of the glycerol backbone. PA is then transferred to the inner mitochondrial membrane to continue cardiolipin synthesis. Fourth, magnesium-dependent phosphatidate cytidylyltransferase catalyzes the conversion of PA into CDP-diacylglycerol. Fifth, CDP-diacylglycerol--glycerol-3-phosphate 3-phosphatidyltransferase synthesizes phosphatidylglycerophosphate (PGP). Sixth, phosphatidylglycerophosphatase and protein-tyrosine phosphatase dephosphorylates PGP to form phosphatidylglycerol (PG). Last, cardiolipin synthase catalyzes the synthesis of cardiolipin by transferring a phosphatidyl group from a second CDP-diacylglycerol to PG. It requires a divalent metal cation cofactor. Newly synthesized cardiolipins undergo remodeling, a process carried out by the enzyme tafazzin. A mutated tafazzin gene disrupts this post-synthetic remodeling and causes Barth syndrome (BTHS), an X-linked human disease (PMID: 16973164). BTHS patients seem to lack acyl specificity and consequently, many potential cardiolipin species can exist (PMID: 16226238).

References
PMID 16678169, PMID 21173190, PMID 22409430, PMID 18238778, PMID 16460752, PMID 24549054, PMID 7772607, PMID 14702039, PMID 17974005